Lbplantarum_w_media (Doeme/ISB18): Amino Acid Metabolism
Organism: Lactiplantibacillus plantarum WCFS1
9 reactions and 5 genes.
The model file names no subsystems; reactions are grouped by the subsystem or pathway that their identifiers have in BiGG, VMH, KEGG or MetaCyc, so a group may be only a fragment of its pathway.

reaction | equation | compartment | EC | gene rule | PMID
2HXICDH: L 2 hydroxyisocaproate dehydrogenase | 4-Methyl-2-oxopentanoate + H+ + NADH ⇌ L 2 hydroxyisocaproate + NAD+ | cytosol | - | lp_1245 or lp_2349 or lp_0350 | -
2MBALDH: 2 methylbutanal dehydrogenase acid forming | 2_Methylbutanal + H2O + NAD+ ⇌ 2 methyl butanoic acid + 2 H+ + NADH | cytosol | - | - | -
2MBAt6: 2 methylbutanoic acid transport H symport | 2 methyl butanoic acid [cytosol] + H+ [cytosol] ⇌ 2 methyl butanoic acid [extracellular space] + H+ [extracellular space] | several | - | - | -
2MPAt6: 2 methylpropanoic acid transport H symport | H+ [cytosol] + 2 methylpropanoic acid [cytosol] ⇌ H+ [extracellular space] + 2 methylpropanoic acid [extracellular space] | several | - | - | -
ADPTA: acetyldiaminopimelate transaminase | 2-Oxoglutarate + N6 Acetyl LL 2 6 diaminoheptanedioate + H+ ⇌ N Acetyl L 2 amino 6 oxopimelate + L-Glutamate | cytosol | - | - | -
ASPTA2: aspartate transaminase | 4 Hydroxy L glutamate + 2-Oxoglutarate ⇌ D 4 Hydroxy 2 oxoglutarate + L-Glutamate | cytosol | - | lp_1739 | -
ASPTA4: aspartate transaminase | 2-Oxoglutarate [cytosol] + L-Cysteine [cytosol] + H+ [cytosol] ⇌ L-Glutamate [cytosol] + Mercaptopyruvate [[] | several | - | lp_1739 | -
ORNTAC: ornithine transacetylase | N2-Acetyl-L-ornithine + L-Glutamate ⇌ N-Acetyl-L-glutamate + L_Ornithine | cytosol | 2.3.1.35 | lp_0529 | -
PHPYROX: phenylpyruvate oxidation chemical | O2 [cytosol] + Phenylpyruvate [[] → Benzaldehyde [cytosol] + H+ [cytosol] + oxalate(2-) [cytosol] | several | - | - | -

Genes: lp_1245, lp_2349, lp_0350, lp_1739, lp_0529